One subsystem of Path2Models BMID000000140782, a genome-scale metabolic model of Halomonas elongata (strain ATCC 33173 / DSM 2581 / NBRC 15536 / NCIMB 2198 / 1H9): 44 reactions and 77 genes.
The model assigns no subsystems; reactions are grouped by the KEGG pathway of their KEGG reaction, so a group may be only a fragment of its pathway. Arrows are two-way because the pipeline did not curate directions.

reaction | equation | compartment | EC | gene rule | PMID
Acetyl-CoA:acetyl-CoA C-acetyltransferase | CoA + acetoacetyl-CoA(4-) ⇌ 2 acetyl-CoA(4-) | intracellular | 2.3.1.16, 2.3.1.9 | HELO_RS06235 or HELO_RS17185 | -
acetyl-CoA:enzyme N6-(dihydrolipoyl)lysine S-acetyltransferase | dihydrolipoylprotein + acetyl-CoA(4-) ⇌ CoA + [Dihydrolipoyllysine-residue acetyltransferase] S-acetyldihydrolipoyllysine | intracellular | 2.3.1.12 | aceF or lpdA or aceE | -
R03270 | H(+) + [Dihydrolipoyllysine-residue acetyltransferase] S-acetyldihydrolipoyllysine + Thiamine diphosphate ⇌ 2-Hydroxyethyl-ThPP + Enzyme N6-(lipoyl)lysine | intracellular | 1.2.4.1 | aceE or lpdA or aceF | -
pyruvate:thiamin diphosphate acetaldehydetransferase (decarboxylating) | H(+) + H(+) + pyruvate + Thiamine diphosphate ⇌ CO(2) + 2-Hydroxyethyl-ThPP | intracellular | 1.2.4.1, 2.2.1.6, 4.1.1.1 | aceE or HELO_RS01545 or HELO_RS01735 or ilvN or HELO_RS09690 or lpdA or aceF or MetaCyc_GJEE_2640_MONOMER | -
ATP:oxaloacetate carboxy-lyase (transphosphorylating;phosphoenolpyruvate-forming) | CO(2) + ADP + phosphoenolpyruvate ⇌ ATP + oxaloacetate | intracellular | 4.1.1.49 | HELO_RS03660 or ppc or MetaCyc_GJEE_706_MONOMER | -
(S)-malate:NAD+ oxidoreductase | H(+) + NADH(2-) + oxaloacetate ⇌ NAD(+) + (S)-malate | intracellular | 1.1.1.299, 1.1.1.37, 1.1.1.38 | HELO_RS03700 or MetaCyc_GJEE_714_MONOMER or MetaCyc_GJEE_2464_MONOMER | -
(S)-malate hydro-lyase (fumarate-forming) | H2O + fumarate(2-) ⇌ (S)-malate | intracellular | 4.2.1.2 | HELO_RS07075 or HELO_RS08480 or MetaCyc_GJEE_1343_MONOMER or MetaCyc_GJEE_1597_MONOMER | -
(S)-malate:NAD+ oxidoreductase (decarboxylating) | NAD(+) + (S)-malate ⇌ NADH(2-) + CO(2) + pyruvate | intracellular | 1.1.1.38, 1.1.1.39, 1.1.1.40, 4.1.1.3 | HELO_RS15405 or HELO_RS15135 or MetaCyc_GJEE_2888_MONOMER | -
phosphate:oxaloacetate carboxy-lyase (adding phosphate;phosphoenolpyruvate-forming) | H(+) + oxaloacetate + phosphate ⇌ CO(2) + H2O + phosphoenolpyruvate | intracellular | 4.1.1.31 | ppc or HELO_RS03660 | -
oxaloacetate carboxy-lyase (pyruvate-forming) | H(+) + oxaloacetate ⇌ CO(2) + pyruvate | intracellular | 1.1.1.38, 1.1.1.40, 4.1.1.-, 4.1.1.3 | HELO_RS14975 or oadA or HELO_RS14985 or MetaCyc_GJEE_2802_MONOMER or MetaCyc_GJEE_2803_MONOMER or MetaCyc_GJEE_2804_MONOMER | -
(S)-Malate:NADP+ oxidoreductase(oxaloacetate-decarboxylating) | CO(2) + pyruvate + NADPH ⇌ NADP(+) + (S)-malate | intracellular | 1.1.1.38, 1.1.1.39, 1.1.1.40, 4.1.1.3 | HELO_RS15135 or MetaCyc_GJEE_2834_MONOMER | -
acetyl-CoA:glyoxylate C-acetyltransferase (thioester-hydrolysing, carboxymethyl-forming) | H2O + acetyl-CoA(4-) + glyoxylate ⇌ H(+) + CoA + (S)-malate | intracellular | 2.3.3.9, 4.1.3.2 | HELO_RS18085 or MetaCyc_GJEE_3370_MONOMER | -
(S)-Lactate:oxaloacetate oxidoreductase | pyruvate + (S)-malate ⇌ (S)-lactate + oxaloacetate | intracellular | 1.1.99.7 | lldD | -
(S)-lactaldehyde:NAD+ oxidoreductase | H2O + (S)-lactaldehyde + NAD(+) ⇌ 2 H(+) + NADH(2-) + (S)-lactate | intracellular | 1.2.1.-, 1.2.1.21, 1.2.1.22 | aldA | -
(S)-Lactate:ferricytochrome-c 2-oxidoreductase | 2 H(+) + pyruvate + 2 ferrocytochrome c ⇌ (S)-lactate + 2 ferricytochrome c | intracellular | 1.1.2.3 | lldD | -
(S)-Lactate:NAD+ oxidoreductase | H(+) + NADH(2-) + pyruvate ⇌ (S)-lactate + NAD(+) | intracellular | 1.1.1.27 | lldD or MetaCyc_GJEE_46_MONOMER | -
Acetaldehyde:NAD+ oxidoreductase | H2O + acetaldehyde + NAD(+) ⇌ 2 H(+) + NADH(2-) + acetate | intracellular | 1.17.1.4, 1.2.1.18, 1.2.1.19, 1.2.1.21, 1.2.1.22, 1.2.1.24, 1.2.1.28, 1.2.1.3, 1.2.1.31, 1.2.1.32, 1.2.1.36, 1.2.1.39, 1.2.1.41, 1.2.1.46, 1.2.1.47, 1.2.1.48, 1.2.1.5, 1.2.1.69, 1.2.1.8, 1.5.1.12 | exaC or amaB or MetaCyc_GJEE_56_MONOMER or MetaCyc_GJEE_469_MONOMER or MetaCyc_GJEE_554_MONOMER or MetaCyc_GJEE_580_MONOMER or MetaCyc_GJEE_1858_MONOMER or MetaCyc_GJEE_2471_MONOMER or MetaCyc_GJEE_2990_MONOMER | -
Acetyl-CoA:propanoate CoA-transferase | acetate + propionyl-CoA(4-) ⇌ acetyl-CoA(4-) + propionate | intracellular | 2.8.3.1 | HELO_RS16075 | -
acetyl-CoA:3-methyl-2-oxobutanoate C-acetyltransferase (thioester-hydrolysing, carboxymethyl-forming) | H2O + acetyl-CoA(4-) + 3-methyl-2-oxobutanoate ⇌ H(+) + CoA + (2S)-2-isopropylmalate(2-) | intracellular | 2.3.3.13, 4.1.3.12 | leuA or MetaCyc_GJEE_748_MONOMER | -
acetyl adenylate:CoA acetyltransferase | H(+) + AMP + acetyl-CoA(4-) ⇌ CoA + acetyl AMP | intracellular | 6.2.1.1 | HELO_RS06245 or acs | -
ATP:acetate adenylyltransferase | H(+) + acetate + ATP ⇌ diphosphate(3-) + acetyl AMP | intracellular | 6.2.1.1 | HELO_RS06245 or acs | -
Acetyl-CoA:carbon-dioxide ligase (ADP-forming) | H(+) + malonyl-CoA(5-) + ADP + phosphate ⇌ acetyl-CoA(4-) + ATP + bicarbonate | intracellular | 6.4.1.2 | accC or accB or accD or accA | -
Pyruvate:carbon-dioxide ligase (ADP-forming) | pyruvate + ATP + bicarbonate ⇌ H(+) + oxaloacetate + ADP + phosphate | intracellular | 6.4.1.1 | HELO_RS14975 or oadA or HELO_RS14985 | -
GTP:oxaloacetate carboxy-lyase (adding GTP;phosphoenolpyruvate-forming) | H(+) + oxaloacetate + GTP ⇌ CO(2) + GDP(2-) + phosphoenolpyruvate | intracellular | 4.1.1.32 | HELO_RS03660 or ppc | -
pyruvate:ferredoxin 2-oxidoreductase (CoA-acetylating) | H(+) + CO(2) + reduced ferredoxin + acetyl-CoA(4-) ⇌ CoA + oxidized ferredoxin + pyruvate | intracellular | 1.2.7.-, 1.2.7.1 | lpdA or aceF or aceE | -
ATP:pyruvate 2-O-phosphotransferase | pyruvate + ATP ⇌ H(+) + ADP + phosphoenolpyruvate | intracellular | 2.7.1.40 | pyk or pyk or ndk or ppsA or MetaCyc_GJEE_3325_MONOMER | -
ATP:pyruvate,water phosphotransferase | H2O + pyruvate + ATP ⇌ 2 H(+) + AMP + phosphoenolpyruvate + phosphate | intracellular | 2.7.9.2 | ppsA or pyk or pyk or MetaCyc_GJEE_1482_MONOMER | -
NTP:pyruvate O2-phosphotransferase | pyruvate + ribonucleoside triphosphate ⇌ ribonucleoside diphosphate + phosphoenolpyruvate | intracellular | 2.7.1.40 | pyk or pyk or ppsA | -
ITP:oxaloacetate carboxy-lyase (adding ITP; phosphoenolpyruvate-forming) | H(+) + CO(2) + phosphoenolpyruvate + IDP ⇌ ITP(3-) + oxaloacetate | intracellular | 4.1.1.32, 4.1.1.49 | HELO_RS03660 or ppc | -
(S)-malate:NADP+ oxidoreductase | H(+) + oxaloacetate + NADPH ⇌ NADP(+) + (S)-malate | intracellular | 1.1.1.299, 1.1.1.82 | HELO_RS03700 | -
Acetaldehyde:NADP+ oxidoreductase | H2O + NADP(+) + acetaldehyde ⇌ 2 H(+) + acetate + NADPH | intracellular | 1.2.1.3, 1.2.1.4, 1.2.1.5 | exaC or amaB | -
Acetyl phosphate phosphohydrolase | H2O + acetyl phosphate(2-) ⇌ H(+) + acetate + phosphate | intracellular | 3.6.1.7 | HELO_RS08510 | -
Acetate:CoA ligase (ADP-forming) | CoA + acetate + ATP ⇌ acetyl-CoA(4-) + ADP + phosphate | intracellular | 6.2.1.13 | HELO_RS06245 or acs | -
Acetyl-CoA:formate C-acetyltransferase | CoA + pyruvate ⇌ acetyl-CoA(4-) + formate | intracellular | 1.97.1.4, 2.3.1.54 | lpdA or aceF or aceE | -
acetaldehyde:NAD+ oxidoreductase (CoA-acetylating) | H(+) + NADH(2-) + acetyl-CoA(4-) ⇌ CoA + acetaldehyde + NAD(+) | intracellular | 1.2.1.10 | MetaCyc_GJEE_56_MONOMER or MetaCyc_GJEE_469_MONOMER or MetaCyc_GJEE_554_MONOMER or MetaCyc_GJEE_580_MONOMER or MetaCyc_GJEE_1858_MONOMER or MetaCyc_GJEE_2471_MONOMER or MetaCyc_GJEE_2990_MONOMER | -
enzyme N6-(dihydrolipoyl)lysine:NAD+ oxidoreductase | H(+) + NADH(2-) + Enzyme N6-(lipoyl)lysine ⇌ dihydrolipoylprotein + NAD(+) | intracellular | 1.8.1.4 | lpdA or odhB or HELO_RS11645 or HELO_RS07505 or HELO_RS07510 or HELO_RS07515 or aceF or aceE | -
pyruvaldehyde:NAD+ oxidoreductase | H2O + methylglyoxal + NAD(+) ⇌ 2 H(+) + NADH(2-) + pyruvate | intracellular | 1.2.1.22, 1.2.1.23, 1.2.1.8 | aldA | -
(R)-Lactaldehyde:NAD+ oxidoreductase | H(+) + NADH(2-) + methylglyoxal ⇌ NAD(+) + (R)-lactaldehyde | intracellular | 1.1.1.21, 1.1.1.78, 1.1.1.79 | HELO_RS14640 | -
(R)-Lactate:NAD+ oxidoreductase | H(+) + NADH(2-) + pyruvate ⇌ (R)-lactate + NAD(+) | intracellular | 1.1.1.28 | - | -
(R)-S-Lactoylglutathione hydrolase | H(+) + (R)-lactate + glutathione ⇌ (R)-S-lactoylglutathionate(1-) + H2O | intracellular | 3.1.2.6 | gloB or MetaCyc_GJEE_1745_MONOMER | -
(R)-S-Lactoylglutathione methylglyoxal-lyase (isomerizing) | methylglyoxal + glutathione ⇌ (R)-S-lactoylglutathionate(1-) | intracellular | 4.4.1.5 | HELO_RS15725 or gloA or MetaCyc_GJEE_1075_MONOMER or MetaCyc_GJEE_2273_MONOMER or MetaCyc_GJEE_2952_MONOMER or MetaCyc_GJEE_3381_MONOMER | -
acetyl-CoA:phosphate acetyltransferase | CoA + acetyl phosphate(2-) ⇌ acetyl-CoA(4-) + phosphate | intracellular | 2.3.1.8 | - | -
ATP:acetate phosphotransferase | acetyl phosphate(2-) + ADP ⇌ acetate + ATP | intracellular | 2.7.2.1, 2.7.2.15 | - | -
Succinate:ubiquinone oxidoreductase | succinate(2-) + Ubiquinone ⇌ Ubiquinol + fumarate(2-) | intracellular | 1.3.5.1 | HELO_RS11650 or sdhA or sdhD or sdhC | -

Subsystem: Pyruvate metabolism